AGORA2 Campylobacter coli 2685: Heme synthesis
Organism: Campylobacter coli 2685
7 reactions and 9 genes.

1. Ferrochelatase, Cytosol (FCLTc)
   Fe2+ + Protoporphyrin => 2 proton + Protoheme  (cytosol)
   Genes: CCO112_RS07020
   MetaNetX MNXR70157

2. glutamate-1-semialdehyde aminotransferase (G1SAT), EC 5.4.3.8
   L-Glutamate 1-semialdehyde <=> 5-Amino-4-oxopentanoate  (cytosol)
   Genes: CCO112_RS05045
   MetaNetX MNXR2422

3. Porphobilinogen Synthase (PPBNGS), EC 4.2.1.24
   2 5-Amino-4-oxopentanoate => 2 Water + proton + Porphobilinogen  (cytosol)
   Genes: CCO112_RS04475
   Rhea 24067; KEGG R00036; MetaNetX MNXR103095

4. Hydroxymethylbilane Synthase (HMBS), EC 2.5.1.61, 4.3.1.8
   Water + 4 Porphobilinogen => Hydroxymethylbilane + 4 Ammonium  (cytosol)
   Genes: CCO112_RS07220
   Rhea 13188; KEGG R00084; MetaNetX MNXR100658

5. Uroporphyrinogen-Iii Synthase (UPP3S), EC 4.2.1.75
   Hydroxymethylbilane => Water + Uroporphyrinogen III  (cytosol)
   Genes: CCO112_RS03395 or (prpD [WP_002794094.1] or WP_002794257.1 or CCO112_RS03700)
   KEGG R03165; MetaNetX MNXR105139

6. Uroporphyrinogen Decarboxylase (Uroporphyrinogen Iii) (UPPDC1), EC 4.1.1.37
   4 proton + Uroporphyrinogen III => 4 Carbon dioxide + Coproporphyrinogen III  (cytosol)
   Genes: CCO112_RS04940
   KEGG R03197; MetaNetX MNXR105140

7. uroporphyrinogen decarboxylase (uroporphyrinogen I) (UPPDC2b), EC 4.1.1.37
   UroporphyrinogenI + 4 proton => 4 Carbon dioxide + Coproporphyrinogen I  (cytosol)
   Genes: CCO112_RS04940
   MetaNetX MNXR5289